Pathway: Metabolic pathways - Lactobacillus mulieris (part 1 of 2)
KEGG pathway lmul01100
Organism: Lactobacillus mulieris (Prokaryotes > Bacteria > Bacilli > Lactobacillus)
Derived from the reference map by orthology, which does not show that the pathway is active here.
Only part of this genome's gene assignments is listed here.
Class: Pathway map

## UDP-MurNAc biosynthesis, Fru-6P => UDP-MurNAc (module M00995, complete in this genome)
1) D-Fructose 6-phosphate <=> D-Glucosamine 6-phosphate. L-Glutamine + D-Fructose 6-phosphate <=> L-Glutamate + D-Glucosamine 6-phosphate (R00768, EC 2.6.1.16). Catalysed by glutamine---fructose-6-phosphate transaminase (isomerizing): glmS (PUW59_03870).
2) D-Glucosamine 6-phosphate <=> alpha-D-Glucosamine 1-phosphate. alpha-D-Glucosamine 1-phosphate <=> D-Glucosamine 6-phosphate (R02060, EC 5.4.2.10). Catalysed by phosphoglucosamine mutase: glmM (PUW59_06500).
3) alpha-D-Glucosamine 1-phosphate <=> N-Acetyl-alpha-D-glucosamine 1-phosphate. Acetyl-CoA + alpha-D-Glucosamine 1-phosphate <=> CoA + N-Acetyl-alpha-D-glucosamine 1-phosphate (R05332, EC 2.3.1.157). Catalysed by bifunctional UDP-N-acetylglucosamine pyrophosphorylase / glucosamine-1-phosphate N-acetyltransferase: glmU (PUW59_08375).
4) N-Acetyl-alpha-D-glucosamine 1-phosphate <=> UDP-N-acetyl-alpha-D-glucosamine. UTP + N-Acetyl-alpha-D-glucosamine 1-phosphate <=> Diphosphate + UDP-N-acetyl-alpha-D-glucosamine (R00416, EC 2.7.7.23). Catalysed by bifunctional UDP-N-acetylglucosamine pyrophosphorylase / glucosamine-1-phosphate N-acetyltransferase: glmU.
5) UDP-N-acetyl-alpha-D-glucosamine <=> UDP-N-acetyl-3-(1-carboxyvinyl)-D-glucosamine. Phosphoenolpyruvate + UDP-N-acetyl-alpha-D-glucosamine <=> UDP-N-acetyl-3-(1-carboxyvinyl)-D-glucosamine + Orthophosphate (R00660, EC 2.5.1.7). Catalysed by UDP-N-acetylglucosamine 1-carboxyvinyltransferase: PUW59_08340.
6) UDP-N-acetyl-3-(1-carboxyvinyl)-D-glucosamine <=> UDP-N-acetylmuramate. UDP-N-acetylmuramate + NAD+ <=> UDP-N-acetyl-3-(1-carboxyvinyl)-D-glucosamine + NADH + H+ (R03191, EC 1.3.1.98). Catalysed by UDP-N-acetylmuramate dehydrogenase: murB (PUW59_06535). Alternatively: UDP-N-acetylmuramate + NADP+ <=> UDP-N-acetyl-3-(1-carboxyvinyl)-D-glucosamine + NADPH + H+ (R03192, EC 1.3.1.98). Catalysed by UDP-N-acetylmuramate dehydrogenase: murB.

## C1-unit interconversion, prokaryotes (module M00140, complete in this genome)
1) Tetrahydrofolate <=> 5,10-Methylenetetrahydrofolate. 5,10-Methylenetetrahydrofolate + Glycine + H2O <=> Tetrahydrofolate + L-Serine (R00945, EC 2.1.2.1). Catalysed by glycine hydroxymethyltransferase: PUW59_07465.
2) 5,10-Methylenetetrahydrofolate <=> 5,10-Methenyltetrahydrofolate. 5,10-Methylenetetrahydrofolate + NADP+ <=> 5,10-Methenyltetrahydrofolate + NADPH (R01220, EC 1.5.1.5). Catalysed by methylenetetrahydrofolate dehydrogenase (NADP+) / methenyltetrahydrofolate cyclohydrolase: PUW59_05970.
3) 5,10-Methenyltetrahydrofolate <=> 10-Formyltetrahydrofolate. 5,10-Methenyltetrahydrofolate + H2O <=> 10-Formyltetrahydrofolate + H+ (R01655, EC 3.5.4.9). Catalysed by methylenetetrahydrofolate dehydrogenase (NADP+) / methenyltetrahydrofolate cyclohydrolase: PUW59_05970.
4) 10-Formyltetrahydrofolate <=> Tetrahydrofolate. Tetrahydrofolate + Formate + ATP <=> ADP + Orthophosphate + 10-Formyltetrahydrofolate (R00943, EC 6.3.4.3). Catalysed by formate--tetrahydrofolate ligase: PUW59_04035.

## C10-C20 isoprenoid biosynthesis, bacteria (module M00364, complete in this genome)
1) Dimethylallyl diphosphate + Isopentenyl diphosphate <=> Geranyl diphosphate. Dimethylallyl diphosphate + Isopentenyl diphosphate <=> Diphosphate + Geranyl diphosphate (R01658, EC 2.5.1.1). Catalysed by geranylgeranyl diphosphate synthase, type II: PUW59_05955.
2) Geranyl diphosphate + Isopentenyl diphosphate <=> trans,trans-Farnesyl diphosphate. Geranyl diphosphate + Isopentenyl diphosphate <=> Diphosphate + trans,trans-Farnesyl diphosphate (R02003, EC 2.5.1.10). Catalysed by geranylgeranyl diphosphate synthase, type II: PUW59_05955.
3) trans,trans-Farnesyl diphosphate + Isopentenyl diphosphate <=> Geranylgeranyl diphosphate. trans,trans-Farnesyl diphosphate + Isopentenyl diphosphate <=> Diphosphate + Geranylgeranyl diphosphate (R02061, EC 2.5.1.29). Catalysed by geranylgeranyl diphosphate synthase, type II: PUW59_05955.

## UDP-Galf biosynthesis, UDP-Glc => UDP-Galf (module M01004, complete in this genome)
1) UDP-glucose <=> UDP-alpha-D-galactose (R00291, EC 5.1.3.2). Catalysed by UDP-glucose 4-epimerase: galE (PUW59_06920), galE (PUW59_08860).
2) UDP-alpha-D-galactose <=> UDP-alpha-D-galactofuranose (R00505, EC 5.4.99.9). Catalysed by UDP-galactopyranose mutase: glf (PUW59_03645).

## Riboflavin biosynthesis, plants and bacteria, GTP => riboflavin/FMN/FAD (module M00125, partly present)
1) GTP <=> 2,5-Diamino-6-(5-phospho-D-ribosylamino)pyrimidin-4(3H)-one. GTP + 4 H2O <=> Formate + 2,5-Diamino-6-(5-phospho-D-ribosylamino)pyrimidin-4(3H)-one + 2 Orthophosphate (R00425, EC 3.5.4.25). Catalysed by 3,4-dihydroxy 2-butanone 4-phosphate synthase / GTP cyclohydrolase II: PUW59_00245.
2) 2,5-Diamino-6-(5-phospho-D-ribosylamino)pyrimidin-4(3H)-one <=> 5-Amino-6-(5'-phosphoribosylamino)uracil. 2,5-Diamino-6-(5-phospho-D-ribosylamino)pyrimidin-4(3H)-one + H2O <=> 5-Amino-6-(5'-phosphoribosylamino)uracil + Ammonia (R03459, EC 3.5.4.26). Catalysed by diaminohydroxyphosphoribosylaminopyrimidine deaminase / 5-amino-6-(5-phosphoribosylamino)uracil reductase: ribD (PUW59_00255).
3) 5-Amino-6-(5'-phosphoribosylamino)uracil <=> 5-Amino-6-(5'-phospho-D-ribitylamino)uracil. 5-Amino-6-(5'-phospho-D-ribitylamino)uracil + NADP+ <=> 5-Amino-6-(5'-phosphoribosylamino)uracil + NADPH + H+ (R03458, EC 1.1.1.193). Catalysed by diaminohydroxyphosphoribosylaminopyrimidine deaminase / 5-amino-6-(5-phosphoribosylamino)uracil reductase: ribD.
4) 5-Amino-6-(5'-phospho-D-ribitylamino)uracil <=> 5-Amino-6-(1-D-ribitylamino)uracil. Reaction R07280.
5) New starting compound: D-Ribulose 5-phosphate <=> L-3,4-Dihydroxybutan-2-one 4-phosphate. D-Ribulose 5-phosphate <=> L-3,4-Dihydroxybutan-2-one 4-phosphate + Formate (R07281, EC 4.1.99.12). Catalysed by 3,4-dihydroxy 2-butanone 4-phosphate synthase / GTP cyclohydrolase II: PUW59_00245.
6) 5-Amino-6-(1-D-ribitylamino)uracil + L-3,4-Dihydroxybutan-2-one 4-phosphate <=> 6,7-Dimethyl-8-(D-ribityl)lumazine. 5-Amino-6-(1-D-ribitylamino)uracil + L-3,4-Dihydroxybutan-2-one 4-phosphate <=> 6,7-Dimethyl-8-(D-ribityl)lumazine + 2 H2O + Orthophosphate (R04457, EC 2.5.1.78). Catalysed by 6,7-dimethyl-8-ribityllumazine synthase: ribH (PUW59_00240).
7) 6,7-Dimethyl-8-(D-ribityl)lumazine <=> Riboflavin. 2 6,7-Dimethyl-8-(D-ribityl)lumazine <=> Riboflavin + 5-Amino-6-(1-D-ribitylamino)uracil (R00066, EC 2.5.1.9). Catalysed by riboflavin synthase: PUW59_00250.
8) Riboflavin <=> FMN. ATP + Riboflavin <=> ADP + FMN (R00549, EC 2.7.1.26). Catalysed by riboflavin kinase / FMN adenylyltransferase: ribF (PUW59_05560).
9) FMN <=> FAD. ATP + FMN <=> Diphosphate + FAD (R00161, EC 2.7.7.2). Catalysed by riboflavin kinase / FMN adenylyltransferase: ribF.

## Glycolysis (Embden-Meyerhof pathway), glucose => pyruvate (module M00001, partly present)
1) alpha-D-Glucose <=> alpha-D-Glucose 6-phosphate. Reaction R01786 or R02189 or R09085.
2) alpha-D-Glucose 6-phosphate <=> D-Fructose 6-phosphate (R13199, EC 5.3.1.9). Catalysed by glucose-6-phosphate isomerase: PUW59_02935.
3) D-Fructose 6-phosphate <=> D-Fructose 1,6-bisphosphate. ATP + D-Fructose 6-phosphate <=> ADP + D-Fructose 1,6-bisphosphate (R00756, EC 2.7.1.11). Catalysed by 6-phosphofructokinase 1: pfkA (PUW59_03555).
4) D-Fructose 1,6-bisphosphate <=> Glycerone phosphate + D-Glyceraldehyde 3-phosphate (R01068, EC 4.1.2.13). Catalysed by fructose-bisphosphate aldolase, class II: PUW59_02065.
5) Glycerone phosphate <=> D-Glyceraldehyde 3-phosphate. D-Glyceraldehyde 3-phosphate <=> Glycerone phosphate (R01015, EC 5.3.1.1). Catalysed by triosephosphate isomerase (TIM): tpiA (PUW59_06585).
6) D-Glyceraldehyde 3-phosphate <=> 3-Phospho-D-glyceroyl phosphate. D-Glyceraldehyde 3-phosphate + Orthophosphate + NAD+ <=> 3-Phospho-D-glyceroyl phosphate + NADH + H+ (R01061, EC 1.2.1.12). Catalysed by glyceraldehyde 3-phosphate dehydrogenase (phosphorylating): gap (PUW59_06595).
7) 3-Phospho-D-glyceroyl phosphate <=> 3-Phospho-D-glycerate. ATP + 3-Phospho-D-glycerate <=> ADP + 3-Phospho-D-glyceroyl phosphate (R01512, EC 2.7.2.3). Catalysed by phosphoglycerate kinase: PUW59_06590.
8) 3-Phospho-D-glycerate <=> 2-Phospho-D-glycerate. 2-Phospho-D-glycerate <=> 3-Phospho-D-glycerate (R01518, EC 5.4.2.11). Catalysed by 2,3-bisphosphoglycerate-dependent phosphoglycerate mutase: PUW59_07815, PUW59_08520.
9) 2-Phospho-D-glycerate <=> Phosphoenolpyruvate. Reaction R00658.
10) Phosphoenolpyruvate <=> Pyruvate. ATP + Pyruvate <=> ADP + Phosphoenolpyruvate (R00200, EC 2.7.1.40). Catalysed by pyruvate kinase: pyk (PUW59_03560).

## Pentose phosphate pathway (Pentose phosphate cycle) (module M00004, partly present)
1) beta-D-Glucose 6-phosphate <=> D-Glucono-1,5-lactone 6-phosphate. beta-D-Glucose 6-phosphate + NADP+ <=> D-Glucono-1,5-lactone 6-phosphate + NADPH + H+ (R02736, EC 1.1.1.363, 1.1.1.49). Catalysed by glucose-6-phosphate 1-dehydrogenase: zwf (PUW59_01705). Alternatively: beta-D-Glucose 6-phosphate + NAD+ <=> D-Glucono-1,5-lactone 6-phosphate + NADH + H+ (R10907, EC 1.1.1.363). Catalysed by glucose-6-phosphate 1-dehydrogenase: zwf.
2) D-Glucono-1,5-lactone 6-phosphate <=> 6-Phospho-D-gluconate. D-Glucono-1,5-lactone 6-phosphate + H2O <=> 6-Phospho-D-gluconate (R02035, EC 3.1.1.31). Catalysed by 6-phosphogluconolactonase: PUW59_06805.
3) 6-Phospho-D-gluconate <=> D-Ribulose 5-phosphate. Reaction R01528 or R10221.
4) D-Ribulose 5-phosphate <=> D-Xylulose 5-phosphate (R01529, EC 5.1.3.1). Catalysed by ribulose-phosphate 3-epimerase: rpe (PUW59_05895).
5) From the product of step 3: D-Ribulose 5-phosphate <=> D-Ribose 5-phosphate. Reaction R01056.
6) D-Ribose 5-phosphate + D-Xylulose 5-phosphate <=> Sedoheptulose 7-phosphate + D-Glyceraldehyde 3-phosphate. Reaction R01641.
7) Sedoheptulose 7-phosphate + D-Glyceraldehyde 3-phosphate <=> D-Erythrose 4-phosphate + D-Fructose 6-phosphate (R08575, EC 2.2.1.2). Catalysed by transaldolase: PUW59_03720.
8) D-Erythrose 4-phosphate + D-Xylulose 5-phosphate <=> D-Fructose 6-phosphate + D-Glyceraldehyde 3-phosphate. Reaction R01067.
9) D-Fructose 6-phosphate <=> alpha-D-Glucose 6-phosphate. Reaction R13199 (PUW59_02935), as in step 2 of module M00001.
10) alpha-D-Glucose 6-phosphate <=> beta-D-Glucose 6-phosphate (R02739, EC 5.3.1.9). Catalysed by glucose-6-phosphate isomerase: PUW59_02935.

## C5 isoprenoid biosynthesis, mevalonate pathway (module M00095, partly present)
1) Acetyl-CoA <=> Acetoacetyl-CoA. 2 Acetyl-CoA <=> CoA + Acetoacetyl-CoA (R00238, EC 2.3.1.9). Catalysed by acetyl-CoA C-acetyltransferase: PUW59_06985.
2) Acetoacetyl-CoA + Acetyl-CoA <=> (S)-3-Hydroxy-3-methylglutaryl-CoA. (S)-3-Hydroxy-3-methylglutaryl-CoA + CoA <=> Acetyl-CoA + H2O + Acetoacetyl-CoA (R01978, EC 2.3.3.10). Catalysed by hydroxymethylglutaryl-CoA synthase: PUW59_06975.
3) (S)-3-Hydroxy-3-methylglutaryl-CoA <=> (R)-Mevalonate. Reaction R02082.
4) (R)-Mevalonate <=> (R)-5-Phosphomevalonate. ATP + (R)-Mevalonate <=> ADP + (R)-5-Phosphomevalonate (R02245, EC 2.7.1.36). Catalysed by mevalonate kinase: mvk (PUW59_04670).
5) (R)-5-Phosphomevalonate <=> (R)-5-Diphosphomevalonate. ATP + (R)-5-Phosphomevalonate <=> ADP + (R)-5-Diphosphomevalonate (R03245, EC 2.7.4.2). Catalysed by phosphomevalonate kinase: PUW59_04680.
6) (R)-5-Diphosphomevalonate <=> Isopentenyl diphosphate. Reaction R01121.
7) Isopentenyl diphosphate <=> Dimethylallyl diphosphate (R01123, EC 5.3.3.2). Catalysed by isopentenyl-diphosphate Delta-isomerase: fni (PUW59_04685).

## Pyrimidine deoxyribonucleotide biosynthesis, UDP => dTTP (module M00938, partly present)
1) UDP <=> dUDP. Reaction R02018.
2) dUDP <=> dUTP. ATP + dUDP <=> ADP + dUTP (R02331, EC 2.7.4.6). Catalysed by nucleoside-diphosphate kinase: ndk (PUW59_01150).
3) dUTP <=> dUMP. dUTP + H2O <=> dUMP + Diphosphate (R02100, EC 3.6.1.23). Catalysed by dUTP diphosphatase: PUW59_07795.
4) dUMP <=> dTMP. dUMP + 5,10-Methylenetetrahydrofolate <=> Dihydrofolate + dTMP (R02101, EC 2.1.1.45). Catalysed by thymidylate synthase: PUW59_05025.
5) dTMP <=> dTDP. ATP + dTMP <=> ADP + dTDP (R02094, EC 2.7.4.9). Catalysed by dTMP kinase: tmk (PUW59_07655).
6) dTDP <=> dTTP. ATP + dTDP <=> ADP + dTTP (R02093, EC 2.7.4.6). Catalysed by nucleoside-diphosphate kinase: ndk.

## Guanine ribonucleotide biosynthesis, IMP => GDP,GTP (module M00050, partly present)
1) IMP <=> Xanthosine 5'-phosphate. Reaction R01130.
2) Xanthosine 5'-phosphate <=> GMP. ATP + Xanthosine 5'-phosphate + Ammonia <=> AMP + Diphosphate + GMP (R01230, EC 6.3.5.2). Catalysed by GMP synthase (glutamine-hydrolysing): guaA (PUW59_08320). Alternatively: ATP + Xanthosine 5'-phosphate + L-Glutamine + H2O <=> AMP + Diphosphate + GMP + L-Glutamate (R01231, EC 6.3.5.2). Catalysed by GMP synthase (glutamine-hydrolysing): guaA.
3) GMP <=> GDP. ATP + GMP <=> ADP + GDP (R00332, EC 2.7.4.8). Catalysed by guanylate kinase: PUW59_01120, gmk (PUW59_05935).
4) GDP <=> GTP. ATP + GDP <=> ADP + GTP (R00330, EC 2.7.4.6). Catalysed by nucleoside-diphosphate kinase: ndk.

## Deoxyribonucleotide biosynthesis, ADP/GDP/CDP/UDP => dATP/dGTP/dCTP/dUTP (module M00053, partly present)
1) ADP <=> dADP. Reaction R02017.
2) dADP <=> dATP. ATP + dADP <=> ADP + dATP (R01137, EC 2.7.4.6). Catalysed by nucleoside-diphosphate kinase: ndk.
3) New starting compound: GDP <=> dGDP. Reaction R02019.
4) dGDP <=> dGTP. ATP + dGDP <=> ADP + dGTP (R01857, EC 2.7.4.6). Catalysed by nucleoside-diphosphate kinase: ndk.
5) New starting compound: CDP <=> dCDP. Reaction R02024.
6) dCDP <=> dCTP. ATP + dCDP <=> ADP + dCTP (R02326, EC 2.7.4.6). Catalysed by nucleoside-diphosphate kinase: ndk.
7) New starting compound: UDP <=> dUDP. Reaction R02018.
8) dUDP <=> dUTP. Reaction R02331 (ndk), as in step 2 of module M00938.

## Adenine ribonucleotide biosynthesis, IMP => ADP,ATP (module M00049, partly present)
1) IMP <=> N6-(1,2-Dicarboxyethyl)-AMP. Reaction R01135.
2) N6-(1,2-Dicarboxyethyl)-AMP <=> AMP. N6-(1,2-Dicarboxyethyl)-AMP <=> Fumarate + AMP (R01083, EC 4.3.2.2). Catalysed by adenylosuccinate lyase: purB (PUW59_08785).
3) AMP <=> ADP. ATP + AMP <=> 2 ADP (R00127, EC 2.7.4.3). Catalysed by adenylate kinase: PUW59_07925.
4) ADP <=> ATP. ATP + NDP <=> ADP + Nucleoside triphosphate (R00331, EC 2.7.4.6). Catalysed by nucleoside-diphosphate kinase: ndk.

## Pyrimidine ribonucleotide biosynthesis, UMP => UDP/UTP,CDP/CTP (module M00052, partly present)
1) UMP <=> UDP. ATP + UMP <=> ADP + UDP (R00158, EC 2.7.4.22). Catalysed by uridylate kinase: pyrH (PUW59_05630).
2) UDP <=> UTP. ATP + UDP <=> ADP + UTP (R00156, EC 2.7.4.6). Catalysed by nucleoside-diphosphate kinase: ndk.
3) UTP <=> CTP. Reaction R00571 or R00573.
4) CTP <=> CDP. ATP + CDP <=> ADP + CTP (R00570, EC 2.7.4.6). Catalysed by nucleoside-diphosphate kinase: ndk.

## Coenzyme A biosynthesis, pantothenate => CoA (module M00120, partly present)
1) Pantothenate <=> D-4'-Phosphopantothenate. ATP + Pantothenate <=> ADP + D-4'-Phosphopantothenate (R03018, EC 2.7.1.33). Catalysed by type I pantothenate kinase: coaA (PUW59_01185).
2) D-4'-Phosphopantothenate <=> (R)-4'-Phosphopantothenoyl-L-cysteine. Reaction R04230 or R04231.
3) (R)-4'-Phosphopantothenoyl-L-cysteine <=> Pantetheine 4'-phosphate. Reaction R03269.
4) Pantetheine 4'-phosphate <=> Dephospho-CoA. ATP + Pantetheine 4'-phosphate <=> Diphosphate + Dephospho-CoA (R03035, EC 2.7.7.3). Catalysed by pantetheine-phosphate adenylyltransferase: coaD (PUW59_03335).
5) Dephospho-CoA <=> CoA. ATP + Dephospho-CoA <=> ADP + CoA (R00130, EC 2.7.1.24). Catalysed by dephospho-CoA kinase: coaE (PUW59_02350).

## Galactose degradation, Leloir pathway, galactose => alpha-D-glucose-1P (module M00632, partly present)
1) D-Galactose <=> alpha-D-Galactose (R10619, EC 5.1.3.3). Catalysed by aldose 1-epimerase: PUW59_06910.
2) alpha-D-Galactose <=> alpha-D-Galactose 1-phosphate. Reaction R01092.
3) alpha-D-Galactose 1-phosphate + UDP-glucose <=> UDP-alpha-D-galactose + D-Glucose 1-phosphate. UDP-glucose + alpha-D-Galactose 1-phosphate <=> D-Glucose 1-phosphate + UDP-alpha-D-galactose (R00955, EC 2.7.7.12). Catalysed by UDPglucose--hexose-1-phosphate uridylyltransferase: PUW59_06915.
4) UDP-alpha-D-galactose <=> UDP-glucose. Reaction R00291 (galE), as in step 1 of module M01004.

## Methionine degradation (module M00035, partly present)
1) L-Methionine <=> S-Adenosyl-L-methionine. Orthophosphate + Diphosphate + S-Adenosyl-L-methionine <=> ATP + L-Methionine + H2O (R00177, EC 2.5.1.6). Catalysed by S-adenosylmethionine synthetase: metK (PUW59_07405).
2) S-Adenosyl-L-methionine <=> S-Adenosyl-L-homocysteine. S-Adenosyl-L-methionine + DNA cytosine <=> S-Adenosyl-L-homocysteine + 5-Methylcytosine in DNA (R04858, EC 2.1.1.37). Catalysed by DNA (cytosine-5)-methyltransferase 1: PUW59_00125.
3) S-Adenosyl-L-homocysteine <=> L-Homocysteine. Reaction R00192.
4) L-Serine + L-Homocysteine <=> L-Cystathionine. Reaction R01290.

## UDP-Glc biosynthesis, Glc => UDP-Glc (module M00549, partly present)
1) alpha-D-Glucose <=> alpha-D-Glucose 6-phosphate. Reaction R01786 or R02189.
2) alpha-D-Glucose 6-phosphate <=> D-Glucose 1-phosphate. D-Glucose 1-phosphate <=> alpha-D-Glucose 6-phosphate (R00959, EC 5.4.2.2). Catalysed by phosphoglucomutase: PUW59_06670.
3) D-Glucose 1-phosphate <=> UDP-glucose. UTP + D-Glucose 1-phosphate <=> Diphosphate + UDP-glucose (R00289, EC 2.7.7.9). Catalysed by UTP--glucose-1-phosphate uridylyltransferase: galU (PUW59_07000).

## Further reactions
* Acetoacetyl-[acp] <=> (3R)-3-Hydroxybutanoyl-[acyl-carrier protein]. (3R)-3-Hydroxybutanoyl-[acyl-carrier protein] + NADP+ <=> Acetoacetyl-[acp] + NADPH + H+ (R04533, EC 1.1.1.100). Catalysed by 3-oxoacyl-[acyl-carrier protein] reductase: PUW59_06755.
* 3-Oxohexanoyl-[acp] <=> (3R)-3-Hydroxyhexanoyl-[acyl-carrier protein]. (3R)-3-Hydroxyhexanoyl-[acyl-carrier protein] + NADP+ <=> 3-Oxohexanoyl-[acp] + NADPH + H+ (R04953, EC 1.1.1.100). Catalysed by 3-oxoacyl-[acyl-carrier protein] reductase: PUW59_06755.
* 3-Oxooctanoyl-[acp] <=> (3R)-3-Hydroxyoctanoyl-[acyl-carrier protein]. (3R)-3-Hydroxyoctanoyl-[acyl-carrier protein] + NADP+ <=> 3-Oxooctanoyl-[acp] + NADPH + H+ (R04536, EC 1.1.1.100). Catalysed by 3-oxoacyl-[acyl-carrier protein] reductase: PUW59_06755.
* 3-Oxodecanoyl-[acp] <=> (3R)-3-Hydroxydecanoyl-[acyl-carrier protein]. (3R)-3-Hydroxydecanoyl-[acyl-carrier protein] + NADP+ <=> 3-Oxodecanoyl-[acp] + NADPH (R04534, EC 1.1.1.100). Catalysed by 3-oxoacyl-[acyl-carrier protein] reductase: PUW59_06755.
* 3-Oxododecanoyl-[acp] <=> (3R)-3-Hydroxydodecanoyl-[acyl-carrier protein]. (3R)-3-Hydroxydodecanoyl-[acyl-carrier protein] + NADP+ <=> 3-Oxododecanoyl-[acp] + NADPH + H+ (R04964, EC 1.1.1.100). Catalysed by 3-oxoacyl-[acyl-carrier protein] reductase: PUW59_06755.
* 3-Oxotetradecanoyl-[acp] <=> (3R)-3-Hydroxytetradecanoyl-[acyl-carrier protein]. (3R)-3-Hydroxytetradecanoyl-[acyl-carrier protein] + NADP+ <=> 3-Oxotetradecanoyl-[acp] + NADPH + H+ (R04566, EC 1.1.1.100). Catalysed by 3-oxoacyl-[acyl-carrier protein] reductase: PUW59_06755.
* 3-Oxohexadecanoyl-[acp] <=> (3R)-3-Hydroxypalmitoyl-[acyl-carrier protein]. (3R)-3-Hydroxypalmitoyl-[acyl-carrier protein] + NADP+ <=> 3-Oxohexadecanoyl-[acp] + NADPH + H+ (R04543, EC 1.1.1.100). Catalysed by 3-oxoacyl-[acyl-carrier protein] reductase: PUW59_06755.
* 3-Oxohexanoyl-CoA <=> Butanoyl-CoA + Acetyl-CoA. Acetyl-CoA + Butanoyl-CoA <=> CoA + 3-Oxohexanoyl-CoA (R01177, EC 2.3.1.9). Catalysed by acetyl-CoA C-acetyltransferase: PUW59_06985.
* Fumarate <=> (S)-Malate. (S)-Malate <=> Fumarate + H2O (R01082, EC 4.2.1.2). Catalysed by fumarate hydratase, class II: PUW59_04970.
* 2-Hydroxymuconate <=> gamma-Oxalocrotonate (R03966, EC 5.3.2.6). Catalysed by 4-oxalocrotonate tautomerase: PUW59_00160, PUW59_01770.
* 2-Hydroxy-5-methyl-cis,cis-muconate <=> 2-Oxo-5-methyl-cis-muconate (R05389, EC 5.3.2.6). Catalysed by 4-oxalocrotonate tautomerase: PUW59_00160, PUW59_01770.
* D-Erythrose 4-phosphate + Glycerone phosphate <=> Sedoheptulose 1,7-bisphosphate. Sedoheptulose 1,7-bisphosphate <=> Glycerone phosphate + D-Erythrose 4-phosphate (R01829, EC 4.1.2.13). Catalysed by fructose-bisphosphate aldolase, class II: PUW59_02065.
* Dihydropteroate <=> Dihydrofolate. ATP + Dihydropteroate + L-Glutamate <=> ADP + Orthophosphate + Dihydrofolate (R02237, EC 6.3.2.12, 6.3.2.17). Catalysed by dihydrofolate synthase / folylpolyglutamate synthase: PUW59_03105.
* Dihydrofolate <=> Tetrahydrofolate. Tetrahydrofolate + NAD+ <=> Dihydrofolate + NADH + H+ (R00936, EC 1.5.1.3). Catalysed by dihydrofolate reductase: PUW59_05020.
* Dihydrofolate <=> Tetrahydrofolate. Tetrahydrofolate + NADP+ <=> Dihydrofolate + NADPH + H+ (R00939, EC 1.5.1.3). Catalysed by dihydrofolate reductase: PUW59_05020.
* 5'-Methylthioadenosine <=> 5-Methylthio-D-ribose. 5'-Methylthioadenosine + H2O <=> Adenine + 5-Methylthio-D-ribose (R01401, EC 3.2.2.9). Catalysed by adenosylhomocysteine nucleosidase: PUW59_03235.
* 1-(5'-Phosphoribosyl)-5-amino-4-(N-succinocarboxamide)-imidazole <=> 1-(5'-Phosphoribosyl)-5-amino-4-imidazolecarboxamide. 1-(5'-Phosphoribosyl)-5-amino-4-(N-succinocarboxamide)-imidazole <=> Fumarate + 1-(5'-Phosphoribosyl)-5-amino-4-imidazolecarboxamide (R04559, EC 4.3.2.2). Catalysed by adenylosuccinate lyase: purB.
* D-Glycerate <=> 2-Phospho-D-glycerate. D-Glycerate + ATP <=> 2-Phospho-D-glycerate + ADP (R08572, EC 2.7.1.165). Catalysed by glycerate 2-kinase: PUW59_03895.
* L-Glutamate <=> L-Glutamyl-tRNA(Glu). tRNA(Glu) + L-Glutamate + ATP <=> L-Glutamyl-tRNA(Glu) + Diphosphate + AMP (R05578, EC 6.1.1.24). Catalysed by nondiscriminating glutamyl-tRNA synthetase: gltX (PUW59_07785).
* Protoporphyrin <=> Heme. Protoporphyrin + Fe2+ <=> Heme + 2 H+ (R00310, EC 4.98.1.1). Catalysed by protoporphyrin/coproporphyrin ferrochelatase: hemH (PUW59_07520).
* 3-Ketoglutaryl-[acp] methyl ester <=> 3-Hydroxyglutaryl-[acp] methyl ester. 3-Ketoglutaryl-[acp] methyl ester + NADPH + H+ <=> 3-Hydroxyglutaryl-[acp] methyl ester + NADP+ (R10116, EC 1.1.1.100). Catalysed by 3-oxoacyl-[acyl-carrier protein] reductase: PUW59_06755.
* 3-Ketopimeloyl-[acp] methyl ester <=> 3-Hydroxypimeloyl-[acp] methyl ester. 3-Ketopimeloyl-[acp] methyl ester + NADPH + H+ <=> 3-Hydroxypimeloyl-[acp] methyl ester + NADP+ (R10120, EC 1.1.1.100). Catalysed by 3-oxoacyl-[acyl-carrier protein] reductase: PUW59_06755.
* Adenylyl-[sulfur-carrier protein] <=> Thiocarboxy-[sulfur-carrier protein]. [Enzyme]-S-sulfanylcysteine + Adenylyl-[sulfur-carrier protein] + Reduced acceptor <=> AMP + Thiocarboxy-[sulfur-carrier protein] + [Enzyme]-cysteine + Acceptor (R07461, EC 2.8.1.4). Catalysed by tRNA uracil 4-sulfurtransferase: thiI (PUW59_03090).
* 4-Amino-2-methyl-5-(phosphooxymethyl)pyrimidine <=> 4-Amino-5-hydroxymethyl-2-methylpyrimidine diphosphate. ATP + 4-Amino-2-methyl-5-(phosphooxymethyl)pyrimidine <=> ADP + 4-Amino-5-hydroxymethyl-2-methylpyrimidine diphosphate (R04509, EC 2.7.4.7). Catalysed by hydroxymethylpyrimidine/phosphomethylpyrimidine kinase: thiD (PUW59_08775).
* N-Succinyl-LL-2,6-diaminoheptanedioate <=> LL-2,6-Diaminoheptanedioate. N-Succinyl-LL-2,6-diaminoheptanedioate + H2O <=> Succinate + LL-2,6-Diaminoheptanedioate (R02734, EC 3.5.1.18). Catalysed by succinyl-diaminopimelate desuccinylase: PUW59_00135.
* L-Cystathionine <=> L-Homocysteine. L-Cystathionine + H2O <=> L-Homocysteine + Ammonia + Pyruvate (R01286, EC 4.4.1.13). Catalysed by cysteine-S-conjugate beta-lyase: PUW59_00175; cysteine-S-conjugate beta-lyase: PUW59_01585.
* (3S)-3-Hydroxyadipyl-CoA <=> 3-Oxoadipyl-CoA. (3S)-3-Hydroxyadipyl-CoA + NAD+ <=> 3-Oxoadipyl-CoA + NADH + H+ (R06941, EC 1.1.1.157). Catalysed by 3-hydroxybutyryl-CoA dehydrogenase: PUW59_01965.
* Coproporphyrin III <=> Fe-coproporphyrin III. Fe-coproporphyrin III + 2 H+ <=> Coproporphyrin III + Fe2+ (R11329, EC 4.99.1.9). Catalysed by protoporphyrin/coproporphyrin ferrochelatase: hemH.
* Nicotinate D-ribonucleotide <=> Deamino-NAD+. ATP + Nicotinate D-ribonucleotide <=> Diphosphate + Deamino-NAD+ (R03005, EC 2.7.7.18). Catalysed by nicotinate-nucleotide adenylyltransferase: PUW59_02410.
* Deamino-NAD+ <=> NAD+. ATP + Deamino-NAD+ + Ammonia <=> AMP + Diphosphate + NAD+ (R00189, EC 6.3.1.5). Catalysed by NAD+ synthase: nadE (PUW59_01495).
* D-Fructose 6-phosphate <=> D-Mannose 6-phosphate. D-Mannose 6-phosphate <=> D-Fructose 6-phosphate (R00772, EC 5.3.1.8). Catalysed by mannose-6-phosphate isomerase: manA (PUW59_02875).
* Anthraniloyl-CoA <=> 2-Methylquinolin-4-ol. Anthraniloyl-CoA + 2 Malonyl-CoA <=> 2-Methylquinolin-4-ol + 3 CO2 + 3 CoA (R12049, EC 2.3.1.-). Catalysed by acyl carrier protein: acpP (PUW59_05860).
* 3-Dehydroquinate <=> 3-Dehydroshikimate. 3-Dehydroquinate <=> 3-Dehydroshikimate + H2O (R03084, EC 4.2.1.10). Catalysed by 3-dehydroquinate dehydratase I: aroD (PUW59_00865).
* Acetyl phosphate <=> Acetyl-CoA. Acetyl-CoA + Orthophosphate <=> CoA + Acetyl phosphate (R00230, EC 2.3.1.8). Catalysed by phosphate acetyltransferase: pta (PUW59_06550).
* 2-Dehydro-3-deoxy-6-phospho-D-gluconate <=> D-Glyceraldehyde 3-phosphate + Pyruvate (R05605, EC 4.1.2.14). Catalysed by 2-dehydro-3-deoxyphosphogluconate aldolase / (4S)-4-hydroxy-2-oxoglutarate aldolase: PUW59_03760.
* Thiamin monophosphate <=> Thiamine. Thiamin monophosphate + H2O <=> Thiamine + Orthophosphate (R02135, EC 3.1.3.100). Catalysed by ribosome biogenesis GTPase / thiamine phosphate phosphatase: rsgA (PUW59_05900).
* Thiamine <=> Thiamin diphosphate. ATP + Thiamine <=> AMP + Thiamin diphosphate (R00619, EC 2.7.6.2). Catalysed by thiamine pyrophosphokinase: PUW59_05890.
* L-Glutamine <=> Carbamoyl phosphate. 2 ATP + L-Glutamine + HCO3- + H2O <=> 2 ADP + Orthophosphate + L-Glutamate + Carbamoyl phosphate (R00575, EC 6.3.5.5). Catalysed by carbamoyl-phosphate synthase large subunit: PUW59_04055; carbamoyl-phosphate synthase small subunit: PUW59_04050.
* S-Adenosyl-L-homocysteine <=> S-Ribosyl-L-homocysteine. S-Adenosyl-L-homocysteine + H2O <=> S-Ribosyl-L-homocysteine + Adenine (R00194, EC 3.2.2.9). Catalysed by adenosylhomocysteine nucleosidase: PUW59_03235.
* Carbamoyl phosphate <=> L-Citrulline. Carbamoyl phosphate + L-Ornithine <=> Orthophosphate + L-Citrulline (R01398, EC 2.1.3.3). Catalysed by ornithine carbamoyltransferase: argF (PUW59_01850).
* (2R)-3-Sulfolactate <=> 3-Sulfopyruvate. (2R)-3-Sulfolactate + NAD+ <=> 3-Sulfopyruvate + NADH + H+ (R07136, EC 1.1.1.337). Catalysed by L-2-hydroxycarboxylate dehydrogenase (NAD+): PUW59_04940.
* Reduced FMN <=> FMN. Reduced FMN + NAD+ <=> FMN + NADH + H+ (R05705, EC 1.5.1.36). Catalysed by flavin reductase (NADH) subunit 1: PUW59_00935; flavin reductase (NADH) subunit 2: PUW59_00940.
* L-Serine <=> Pyruvate. L-Serine <=> Pyruvate + Ammonia (R00220, EC 4.3.1.17). Catalysed by L-serine dehydratase: sdaAA (PUW59_00395).
* Decaprenol phosphate + UDP-N-acetyl-D-glucosamine <=> GlcNAc-pyrophosphoryldecaprenol. UDP-N-acetyl-D-glucosamine + Decaprenol phosphate <=> UMP + GlcNAc-pyrophosphoryldecaprenol (R12075, EC 2.7.8.35). Catalysed by UDP-GlcNAc:undecaprenyl-phosphate/decaprenyl-phosphate GlcNAc-1-phosphate transferase: PUW59_06730.
* 1-Acyl-sn-glycerol 3-phosphate <=> Phosphatidate. Phosphatidate + CoA <=> 1-Acyl-sn-glycerol 3-phosphate + Acyl-CoA (R02241, EC 2.3.1.51). Catalysed by 1-acyl-sn-glycerol-3-phosphate acyltransferase: PUW59_05650.
* Guanine <=> Xanthine. Guanine + H2O <=> Xanthine + Ammonia (R01676, EC 3.5.4.3). Catalysed by guanine deaminase: PUW59_07370.
* 4-Amino-5-hydroxymethyl-2-methylpyrimidine <=> 4-Amino-2-methyl-5-(phosphooxymethyl)pyrimidine. ATP + 4-Amino-5-hydroxymethyl-2-methylpyrimidine <=> ADP + 4-Amino-2-methyl-5-(phosphooxymethyl)pyrimidine (R03471, EC 2.7.1.49). Catalysed by hydroxymethylpyrimidine/phosphomethylpyrimidine kinase: thiD.
* Phosphatidate <=> CDP-diacylglycerol. CTP + Phosphatidate <=> Diphosphate + CDP-diacylglycerol (R01799, EC 2.7.7.41). Catalysed by phosphatidate cytidylyltransferase: PUW59_05615.
* L-Ornithine <=> Putrescine. L-Ornithine <=> Putrescine + CO2 (R00670, EC 4.1.1.17). Catalysed by ornithine decarboxylase: PUW59_01565.
* D-Glucose 1-phosphate <=> D-Glucose 6-phosphate (R08639, EC 5.4.2.2). Catalysed by phosphoglucomutase: PUW59_06670.
* UDP-N-acetyl-alpha-D-glucosamine <=> UDP-N-acetyl-D-mannosamine (R00420, EC 5.1.3.14). Catalysed by UDP-N-acetylglucosamine 2-epimerase (non-hydrolysing): wecB (PUW59_07040).
* D-Ribose 5-phosphate <=> 5-Phospho-alpha-D-ribose 1-diphosphate. ATP + D-Ribose 5-phosphate <=> AMP + 5-Phospho-alpha-D-ribose 1-diphosphate (R01049, EC 2.7.6.1). Catalysed by ribose-phosphate pyrophosphokinase: PUW59_00705.
* 3-Oxostearoyl-[acp] <=> (3R)-3-Hydroxyoctadecanoyl-[acyl-carrier protein]. 3-Oxostearoyl-[acp] + NADPH + H+ <=> (3R)-3-Hydroxyoctadecanoyl-[acyl-carrier protein] + NADP+ (R07763, EC 1.1.1.100). Catalysed by 3-oxoacyl-[acyl-carrier protein] reductase: PUW59_06755.
* Acetoacetyl-CoA <=> (S)-3-Hydroxybutanoyl-CoA. (S)-3-Hydroxybutanoyl-CoA + NADP+ <=> Acetoacetyl-CoA + NADPH + H+ (R01976, EC 1.1.1.157). Catalysed by 3-hydroxybutyryl-CoA dehydrogenase: PUW59_01965.
* Propanoyl-CoA <=> Propanoyl phosphate. Propanoyl-CoA + Orthophosphate <=> Propanoyl phosphate + CoA (R00921, EC 2.3.1.8). Catalysed by phosphate acetyltransferase: pta.
* L-Glutamate <=> L-Glutamine. L-Glutamine + H2O <=> L-Glutamate + Ammonia (R00256, EC 6.3.5.5). Catalysed by carbamoyl-phosphate synthase large subunit: PUW59_04055; carbamoyl-phosphate synthase small subunit: PUW59_04050.
* L-Glutamate <=> D-Glutamate (R00260, EC 5.1.1.3). Catalysed by glutamate racemase: murI (PUW59_01760).
* L-Aspartate <=> D-Aspartate (R00491, EC 5.1.1.13). Catalysed by aspartate racemase: PUW59_01030.
* Acetyl phosphate <=> Acetate. Acetyl phosphate + H2O <=> Acetate + Orthophosphate (R00317, EC 3.6.1.7). Catalysed by acylphosphatase: PUW59_02470.
* Pyruvate <=> (S)-Lactate. (S)-Lactate + NAD+ <=> Pyruvate + NADH + H+ (R00703, EC 1.1.1.27). Catalysed by L-lactate dehydrogenase: PUW59_01435, PUW59_04935.
* Pyruvate <=> (R)-Lactate. (R)-Lactate + NAD+ <=> Pyruvate + NADH + H+ (R00704, EC 1.1.1.28). Catalysed by D-lactate dehydrogenase: PUW59_00235, PUW59_06635.
* Pyruvate <=> L-Cysteine. L-Cysteine + H2O <=> Hydrogen sulfide + Pyruvate + Ammonia (R00782, EC 4.4.1.13). Catalysed by cysteine-S-conjugate beta-lyase: PUW59_00175; cysteine-S-conjugate beta-lyase: PUW59_01585.
* L-Cystine <=> Thiocysteine. L-Cystine + H2O <=> Pyruvate + Ammonia + Thiocysteine (R02408, EC 4.4.1.13). Catalysed by cysteine-S-conjugate beta-lyase: PUW59_00175; cysteine-S-conjugate beta-lyase: PUW59_01585.
* D-Alanine <=> D-Alanyl-D-alanine. ATP + 2 D-Alanine <=> ADP + Orthophosphate + D-Alanyl-D-alanine (R01150, EC 6.3.2.4). Catalysed by D-alanine-D-alanine ligase: PUW59_00725.
* D-Alanine <=> O-D-Alanyl-poly(ribitol phosphate). ATP + D-Alanine + Poly(ribitol phosphate) <=> AMP + Diphosphate + O-D-Alanyl-poly(ribitol phosphate) (R02718, EC 6.1.1.13). Catalysed by D-alanine--poly(phosphoribitol) ligase subunit 1: dltA (PUW59_08885); D-alanine--poly(phosphoribitol) ligase subunit 2: dltC (PUW59_08875).
* L-Cysteine + [Enzyme]-cysteine <=> [Enzyme]-S-sulfanylcysteine. [Enzyme]-cysteine + L-Cysteine <=> [Enzyme]-S-sulfanylcysteine + L-Alanine (R07460, EC 2.8.1.7). Catalysed by cysteine desulfurase: PUW59_03085, PUW59_03240.
